# Cardiolipin Biosynthesis CL(18:1(9Z)/20:5(5Z,8Z,11Z,14Z,17Z)/14:0/22:5(7Z,10Z,13Z,16Z,19Z)) (SMP0215727, PW217420)

Organism: Homo sapiens
Category: Metabolite Pathway / Metabolic

## Description
Cardiolipin (CL) is an important component of the inner mitochondrial membrane where it constitutes about 20% of the total lipid composition. It is essential for the optimal function of numerous enzymes that are involved in mitochondrial energy metabolism (Wikipedia). Cardiolipin biosynthesis occurs mainly in the mitochondria, but there also exists an alternative synthesis route for CDP-diacylglycerol that takes place in the endoplasmic reticulum. This second route may supplement this pathway. All membrane-localized enzymes are coloured dark green in the image. First, dihydroxyacetone phosphate (or glycerone phosphate) from glycolysis is used by the cytosolic enzyme glycerol-3-phosphate dehydrogenase [NAD(+)] to synthesize sn-glycerol 3-phosphate. Second, the mitochondrial outer membrane enzyme glycerol-3-phosphate acyltransferase esterifies an acyl-group to the sn-1 position of sn-glycerol 3-phosphate to form 1-acyl-sn-glycerol 3-phosphate (lysophosphatidic acid or LPA). Third, the enzyme 1-acyl-sn-glycerol-3-phosphate acyltransferase converts LPA into phosphatidic acid (PA or 1,2-diacyl-sn-glycerol 3-phosphate) by esterifying an acyl-group to the sn-2 position of the glycerol backbone. PA is then transferred to the inner mitochondrial membrane to continue cardiolipin synthesis. Fourth, magnesium-dependent phosphatidate cytidylyltransferase catalyzes the conversion of PA into CDP-diacylglycerol. Fifth, CDP-diacylglycerol--glycerol-3-phosphate 3-phosphatidyltransferase synthesizes phosphatidylglycerophosphate (PGP). Sixth, phosphatidylglycerophosphatase and protein-tyrosine phosphatase dephosphorylates PGP to form phosphatidylglycerol (PG). Last, cardiolipin synthase catalyzes the synthesis of cardiolipin by transferring a phosphatidyl group from a second CDP-diacylglycerol to PG. It requires a divalent metal cation cofactor.

## Reactions among these elements
1. Dihydroxyacetone phosphate + NADH => Glycerol 3-phosphate + NAD; catalyst: Glycerol-3-phosphate dehydrogenase [NAD(+)], cytoplasmic (GPD1)
2. CDP-DG(18:1(9Z)/20:5(5Z,8Z,11Z,14Z,17Z)) + Glycerol 3-phosphate => PGP(18:1(9Z)/20:5(5Z,8Z,11Z,14Z,17Z)) + Cytidine monophosphate; catalyst: CDP-diacylglycerol--glycerol-3-phosphate 3-phosphatidyltransferase, mitochondrial
3. Oleoyl-CoA + Glycerol 3-phosphate => Coenzyme A + LysoPA(18:1(9Z)/0:0); catalyst: Glycerol-3-phosphate acyltransferase (GPAM), glycerol-3-phosphate acyltransferase
4. LysoPA(18:1(9Z)/0:0) + Eicosapentaenoyl-CoA => Coenzyme A + PA(18:1(9Z)/20:5(5Z,8Z,11Z,14Z,17Z)); catalyst: 1-Acyl-sn-glycerol-3-phosphate acyltransferase epsilon

## Proteins
Glycerol-3-phosphate dehydrogenase [NAD(+)], cytoplasmic (GPD1, P21695); 1-Acyl-sn-glycerol-3-phosphate acyltransferase epsilon (AGPAT5, Q9NUQ2); Phosphatidate cytidylyltransferase 2 (CDS2, O95674); CDP-diacylglycerol--glycerol-3-phosphate 3-phosphatidyltransferase, mitochondrial (PGS1, Q32NB8); Phosphatidylglycerophosphatase and protein-tyrosine phosphatase 1 (PTPMT1, Q8WUK0); Cardiolipin synthase (CRLS1, Q9UJA2); Glycerol-3-phosphate acyltransferase

## Genes in the diagram
GPAM

## Metabolites
CDP-DG(18:1(9Z)/20:5(5Z,8Z,11Z,14Z,17Z)); Coenzyme A; Cytidine monophosphate; Cytidine triphosphate; Dihydroxyacetone phosphate; Eicosapentaenoyl-CoA; Glycerol 3-phosphate; Hydrogen Ion; LysoPA(18:1(9Z)/0:0); NAD; NADH; Oleoyl-CoA; PA(18:1(9Z)/20:5(5Z,8Z,11Z,14Z,17Z)); PG(16:0/16:0); PGP(18:1(9Z)/20:5(5Z,8Z,11Z,14Z,17Z)); Phosphate; Pyrophosphate; Water

## References
PMID 16678169, PMID 21173190, PMID 22409430, PMID 16460752, PMID 24549054, PMID 7772607, PMID 14702039, PMID 17974005